Drug metabolism in Escherichia coli 2731150 (part 1 of 2)
Subsystem of AGORA2 Escherichia coli 2731150, a genome-scale metabolic model of Escherichia coli 2731150, version 2.01. It holds 184 reactions and 3 genes.

1. 1-hydroxy S-ibuprofen beta-glucuronidase (1HIBUP_S_GLCAASE)
   1-hydroxy S-ibuprofen-glucuronide + Water → 1-hydroxy S-ibuprofen + D-glucuronate + proton  (cytosol)
   Genes: 1116007.3.2220_56.peg

2. 1-OH-midazolam-glucuronide beta-glucuronidase (1HMDGLUC_GLCAASE)
   1-OH-midazolam-glucuronide + Water → 1-OH-midazolam + D-glucuronate  (cytosol)
   Genes: 1116007.3.2220_56.peg

3. 2-hydroxy-atorvastatin-acyl-glucuronide beta-glucuronidase (2HATVACIDGLUC_GLCAASE)
   2-hydroxy-atorvastatin-acyl-glucuronide + Water → 2-hydroxy-atorvastatin-acid / ortho-hydroxy-atorvastatin acid + D-glucuronate + proton  (cytosol)
   Genes: 1116007.3.2220_56.peg

4. 2-hydroxy-atorvastatin-lactone-glucuronide beta-glucuronidase (2HATVLACGLUC_GLCAASE)
   2-hydroxy-atorvastatin-lactone-glucuronide + Water → 2-hydroxy-atorvastatin-lactone / ortho-hydroxy-atorvastatin lactone + D-glucuronate  (cytosol)
   Genes: 1116007.3.2220_56.peg

5. 2-hydroxy-S-ibuprofen beta-glucuronidase (2HIBUP_S_GLCAASE)
   2-hydroxy S-ibuprofen-glucuronide + Water → 2-hydroxy-S-ibuprofen + D-glucuronate + proton  (cytosol)
   Genes: 1116007.3.2220_56.peg

6. 2-Hydroxy Carbamazepine Glucuronide beta-glucuronidase (2OH_CBZ_GLC_GLCAASE)
   2-Hydroxy Carbamazepine Glucuronide + Water → 2-Hydroxycarbamazepine + D-glucuronate  (cytosol)
   Genes: 1116007.3.2220_56.peg

7. 2-Hydroxymetronidazole Glucuronide beta-glucuronidase (2OH_MTZ_GLC_GLCAASE)
   2-Hydroxymetronidazole Glucuronide + Water → 2-Hydroxymetronidazole + D-glucuronate  (cytosol)
   Genes: 1116007.3.2220_56.peg

8. 3-hydroxy S-ibuprofen beta-glucuronidase (3HIBUP_S_GLCAASE)
   3-hydroxy S-ibuprofen-glucuronide + Water → 3-hydroxy S-ibuprofen + D-glucuronate + proton  (cytosol)
   Genes: 1116007.3.2220_56.peg

9. 3-Hydroxy Carbamazepine Glucuronide beta-glucuronidase (3OH_CBZ_GLC_GLCAASE)
   3-Hydroxy Carbamazepine Glucuronide + Water → 3-Hydroxycarbamazepine + D-glucuronate  (cytosol)
   Genes: 1116007.3.2220_56.peg

10. 3-Hydroxydesloratadine Glucuronide beta-glucuronidase (3OH_DLOR_GLC_GLCAASE)
   3-Hydroxydesloratadine Glucuronide + Water → 3-Hydroxydesloratadine + D-glucuronate  (cytosol)
   Genes: 1116007.3.2220_56.peg

11. 3-Hydroxy N-Desethylamiodarone Glucuronide (3-Hydroxy_MDEA_Glc) (M15) beta-glucuronidase (3OH_MDEA_GLC_GLCAASE)
   3-Hydroxy N-Desethylamiodarone Glucuronide (3-Hydroxy_MDEA_Glc) (M15) + Water → 3-Hydroxy N-Desethylamiodarone (3-Hydroxy_MDEA) (M8) + D-glucuronate  (cytosol)
   Genes: 1116007.3.2220_56.peg

12. 3-Hydroxymorphinan O-Glucuronide beta-glucuronidase (3OH_MXN_GLC_GLCAASE)
   3-Hydroxymorphinan O-Glucuronide + Water → 3-Hydroxymorphinan + D-glucuronate  (cytosol)
   Genes: 1116007.3.2220_56.peg

13. 4-Dehydroxytempol 1-O-Glucuronide beta-glucuronidase (4DH_TPNO_1GLC_GLCAASE)
   4-Dehydroxytempol 1-O-Glucuronide + Water → 4-Dehydroxytempol + D-glucuronate + proton  (cytosol)
   Genes: 1116007.3.2220_56.peg

14. 4-OH-midazolam-glucuronide beta-glucuronidase (4HMDGLUC_GLCAASE)
   4-OH-midazolam-glucuronide + Water → 4-OH-midazolam + D-glucuronate  (cytosol)
   Genes: 1116007.3.2220_56.peg

15. 4-Hydroxydiclofenac Glucuronide beta-glucuronidase (4OH_DCF_GLC_GLCAASE)
   4-Hydroxydiclofenac Glucuronide + Water → 4-Hydroxydiclofenac + D-glucuronate + proton  (cytosol)
   Genes: 1116007.3.2220_56.peg

16. 4-Hydroxybenzyl Ketoprofen Glucuronide beta-glucuronidase (4OH_KP_GLC_GLCAASE)
   4-Hydroxybenzyl Ketoprofen Glucuronide + Water → 4-Hydroxybenzyl Ketoprofen + D-glucuronate + proton  (cytosol)
   Genes: 1116007.3.2220_56.peg

17. 4-Hydroxy Levamisole Glucuronide beta-glucuronidase (4OH_LEVOLE_GLC_GLCAASE)
   4-Hydroxy Levamisole Glucuronide + Water → 4-Hydroxy Levamisole (M1) + D-glucuronate  (cytosol)
   Genes: 1116007.3.2220_56.peg

18. 4-Hydroxymethamphetamine Glucuronide beta-glucuronidase (4OH_METH_GLC_GLCAASE)
   4-Hydroxymethamphetamine Glucuronide + Water → 4-Hydroxymethamphetamine + D-glucuronate + proton  (cytosol)
   Genes: 1116007.3.2220_56.peg

19. 4-Hydroxypropranolol Glucuronide beta-glucuronidase (4OH_PROPL_GLC_GLCAASE)
   4-Hydroxypropranolol Glucuronide + Water → 4-Hydroxypropanolol + D-glucuronate  (cytosol)
   Genes: 1116007.3.2220_56.peg

20. 4-Hydroxy Triazolam Glucuronide beta-glucuronidase (4OH_TRZ_GLC_GLCAASE)
   4-Hydroxy Triazolam Glucuronide + Water → 4-Hydroxytriazolam + D-glucuronate  (cytosol)
   Genes: 1116007.3.2220_56.peg

21. 4-Hydroxyvoriconazole Glucuronide beta-glucuronidase (4OH_VCZ_GLC_GLCAASE)
   4-Hydroxyvoriconazole Glucuronide + Water → 4-Hydroxyvoriconazole + D-glucuronate + proton  (cytosol)
   Genes: 1116007.3.2220_56.peg

22. 5-hydroxy-fluvastatin-glucuronide beta-glucuronidase (5OHFVSGLU_GLCAASE)
   5-hydroxy-fluvastatin-glucuronide + Water → 5-hydroxy-fluvastatin + D-glucuronate  (cytosol)
   Genes: 1116007.3.2220_56.peg

23. 5-Hydroxy-Sulfapyridine-O-Glucuronide beta-glucuronidase (5OH_SULFP_GLC_GLCAASE)
   5-Hydroxy-Sulfapyridine-O-Glucuronide + Water → 5-Hydroxy-Sulfapyridine + D-glucuronate + proton  (cytosol)
   Genes: 1116007.3.2220_56.peg

24. 6-beta-OH-gliclazide-glucuronide beta-glucuronidase (6BHGLZGLC_GLCAASE)
   6-beta-OH-gliclazide-glucuronide + Water → 6-beta-OH-gliclazide + D-glucuronate  (cytosol)
   Genes: 1116007.3.2220_56.peg

25. 6-hydroxy-fluvastatin-glucuronide beta-glucuronidase (6OHFVSGLU_GLCAASE)
   6-hydroxy-fluvastatin-glucuronide + Water → 6-hydroxy-fluvastatin + D-glucuronate  (cytosol)
   Genes: 1116007.3.2220_56.peg

26. 7-beta-OH-gliclazide beta-glucuronidase (7BHGLZ_GLCAASE)
   7-beta-OH-gliclazide-glucuronide + Water → 7-beta-OH-gliclazide + D-glucuronate  (cytosol)
   Genes: 1116007.3.2220_56.peg

27. 7-hydroxy-Efavirenz Glucuronide beta-glucuronidase (7OH_EFV_GLC_GLCAASE)
   7-hydroxy-Efavirenz Glucuronide + Water → 7-hydroxy-Efavirenz + D-glucuronate + proton  (cytosol)
   Genes: 1116007.3.2220_56.peg

28. 8 14-Dihydroxyefavirenz Glucuronide beta-glucuronidase (814DIOH_EFV_GLC_GLCAASE)
   8,14-Dihydroxyefavirenz Glucuronide + Water → 8,14-Dihydroxyefavirenz + D-glucuronate + proton  (cytosol)
   Genes: 1116007.3.2220_56.peg

29. 8-hydroxy-Efavirenz Glucuronide beta-glucuronidase (8OH_EFV_GLC_GLCAASE)
   8-hydroxy-Efavirenz Glucuronide + Water → 8-hydroxy-Efavirenz + D-glucuronate + proton  (cytosol)
   Genes: 1116007.3.2220_56.peg

30. 5-aminosalicylic acid acetylation (AC5ASAc)
   5-Aminosalicylic Acid (Mesalamine) + Acetyl-CoA → N-Acetyl-5-Aminosalicylic Acid + Coenzyme A  (cytosol)
   Genes: 1116007.3.2012_48.peg

31. Acetaminophen glucuronide beta-glucuronidase (ACMPGLU_GLCAASE)
   Acetaminophen glucuronide + Water → acetaminophen/ paracetamol + D-glucuronate  (cytosol)
   Genes: 1116007.3.2220_56.peg

32. Acetaminophen Glucuronide beta-glucuronidase (ACMP_GLC_GLCAASE)
   Acetaminophen Glucuronide + Water → acetaminophen/ paracetamol + D-glucuronate  (cytosol)
   Genes: 1116007.3.2220_56.peg

33. Acetyl 4-Aminobenzoylglycine Glucuronide beta-glucuronidase (AC_AMN_B_GLY_GLC_GLCAASE)
   Acetyl 4-Aminobenzoylglycine Glucuronide + Water → Acetyl 4-Aminobenzoylglycine + D-glucuronate  (cytosol)
   Genes: 1116007.3.2220_56.peg

34. Glycerone Phosphate Phosphohydrolase (Fostamatinib), periplasmatic (ALKP_R788epp)
   O2 [periplasm] + R788 (Fostamatinib) [periplasm] → Carbon dioxide [periplasm] + proton [cytosol] + hydrogenphosphate [cytosol] + R406 [periplasm]

35. 4-Hydroxyalprazolam Glucuronide beta-glucuronidase (ALPZ_4OH_GLC_GLCAASE)
   4-Hydroxyalprazolam Glucuronide + Water → 4-Hydroxyalprazolam + D-glucuronate  (cytosol)
   Genes: 1116007.3.2220_56.peg

36. Alpha-Hydroxyalprazolam Glucuronide beta-glucuronidase (ALPZ_AOH_GLC_GLCAASE)
   Alpha-Hydroxyalprazolam Glucuronide + Water → Alpha-Hydroxyalprazolam + D-glucuronate  (cytosol)
   Genes: 1116007.3.2220_56.peg

37. Desmethylalfentanil Glucuronide (AM14 Glucuronide) beta-glucuronidase (AM14_GLC_GLCAASE)
   Desmethylalfentanil Glucuronide (AM14 Glucuronide) + Water → Desmethylalfentanil (AM14) + D-glucuronate + proton  (cytosol)
   Genes: 1116007.3.2220_56.peg

38. AM1c-glucuronide (cyclosporine) beta-glucuronidase (AM1CGLC_GLCAASE)
   AM1c-glucuronide (cyclosporine) + Water → AM1c (cyclosporine) + D-glucuronate  (cytosol)
   Genes: 1116007.3.2220_56.peg

39. N-(4-Hydroxyphenyl)Propanamide Glucuronide (AM5 Glucuronide) beta-glucuronidase (AM5_GLC_GLCAASE)
   N-(4-Hydroxyphenyl)Propanamide Glucuronide (AM5 Glucuronide) + Water → N-(4-Hydroxyphenyl)Propanamide (AM5) + D-glucuronate + proton  (cytosol)
   Genes: 1116007.3.2220_56.peg

40. Desmethylnoralfentanil Glucuronide (AM6 Glucuronide) beta-glucuronidase (AM6_GLC_GLCAASE)
   Desmethylnoralfentanil Glucuronide (AM6 Glucuronide) + Water → Desmethylnoralfentanil (AM6) + D-glucuronate + proton  (cytosol)
   Genes: 1116007.3.2220_56.peg

41. Carboxylamiodarone Glucuronide (M19) beta-glucuronidase (AMIO_C_GLC_GLCAASE)
   Carboxylamiodarone Glucuronide (M19) + Water → Carboxylamiodarone (M12) + D-glucuronate + proton  (cytosol)
   Genes: 1116007.3.2220_56.peg

42. Amiodarone Glucuronide (M16) beta-glucuronidase (AMIO_GLC_GLCAASE)
   Amiodarone Glucuronide (M16) + Water → Amiodarone + D-glucuronate + proton  (cytosol)
   Genes: 1116007.3.2220_56.peg

43. Amantadine M6 Glucuronide beta-glucuronidase (AMNTD_M6_GLC_GLCAASE)
   Amantadine M6 Glucuronide + Water → Oxidation Product Of M3 M6 + D-glucuronate  (cytosol)
   Genes: 1116007.3.2220_56.peg

44. 4-Aminobenzoylglycine Glucuronide beta-glucuronidase (AMN_B_GLY_GLC_GLCAASE)
   4-Aminobenzoylglycine Glucuronide + Water → 4-Aminobenzoylglycine + D-glucuronate  (cytosol)
   Genes: 1116007.3.2220_56.peg

45. atorvastatin-acyl-glucuronide / G2 beta-glucuronidase (ATVACYLGLUC_GLCAASE)
   atorvastatin-acyl-glucuronide / G2 → atorvastatin-lactone + D-glucuronate  (cytosol)
   Genes: 1116007.3.2220_56.peg

46. atorvastatin-ether-glucuronide -G1 beta-glucuronidase (ATVETHGLUC_GLCAASE)
   atorvastatin-ether-glucuronide -G1 + 2 Water → atorvastatin-acid + 2 D-glucuronate  (cytosol)
   Genes: 1116007.3.2220_56.peg

47. atorvastatin-lactone-ether-glucuronide / G3 beta-glucuronidase (ATVLACGLUC_GLCAASE)
   atorvastatin-lactone-ether-glucuronide / G3 + Water → atorvastatin-lactone + D-glucuronate  (cytosol)
   Genes: 1116007.3.2220_56.peg

48. Bis-(P-Hydroxy-Phenyl)-Pyridyl-2-Methane Glucuronide beta-glucuronidase (BHPM_GLC_GLCAASE)
   Bis-(P-Hydroxy-Phenyl)-Pyridyl-2-Methane Glucuronide + Water → (Bis-(P-Hydroxyphenyl)-Pyridyl-2-Methane + D-glucuronate + proton  (cytosol)
   Genes: 1116007.3.2220_56.peg

49. BILR M10 beta-glucuronidase (BILR_M10_GLCAASE)
   BILR M10 + Water → BILR 355 + D-glucuronate + proton  (cytosol)
   Genes: 1116007.3.2220_56.peg

50. BILR M12 beta-glucuronidase (BILR_M12_GLCAASE)
   BILR M12 + Water → BILR M7 + D-glucuronate + proton  (cytosol)
   Genes: 1116007.3.2220_56.peg

51. BILR M15 beta-glucuronidase (BILR_M15_GLCAASE)
   BILR M15 + Water → BILR M14 + D-glucuronate + proton  (cytosol)
   Genes: 1116007.3.2220_56.peg

52. BILR M16 beta-glucuronidase (BILR_M16_GLCAASE)
   BILR M16 + Water → BILR 355 + D-glucuronate + proton  (cytosol)
   Genes: 1116007.3.2220_56.peg

53. Bosentan Glucuronide beta-glucuronidase (BSN_GLC_GLCAASE)
   Bosentan Glucuronide + Water → Bosentan + D-glucuronate + proton  (cytosol)
   Genes: 1116007.3.2220_56.peg

54. Benzoic Acid Glucuronide beta-glucuronidase (BZ_GLC_GLCAASE)
   Benzoic Acid Glucuronide + Water → benzoate + D-glucuronate + proton  (cytosol)
   Genes: 1116007.3.2220_56.peg

55. Chloramphenicol Microbiota nitroreduction, periplasmatic (CAP_NRepp)
   Chloramphenicol [periplasm] + proton [cytosol] + Nicotinamide adenine dinucleotide phosphate - reduced [cytosol] ⇌ Water [cytosol] + Nicotinamide adenine dinucleotide phosphate [cytosol] + Nitrosochloramphenicol [periplasm]

56. S-carboxy ibuprofen beta-glucuronidase (CARIBUP_S_GLCAASE)
   S-carboxy ibuprofen glucuronide + Water → S-carboxy ibuprofen + D-glucuronate + proton  (cytosol)
   Genes: 1116007.3.2220_56.peg

57. Carbamazepine Glucuronide beta-glucuronidase (CBZ_GLC_GLCAASE)
   Carbamazepine Glucuronide + Water → Carbamazepine + D-glucuronate  (cytosol)
   Genes: 1116007.3.2220_56.peg

58. Cytochrome Cbb3 oxidase (Ubiquinol), periplasmatic (CCOuqpp)
   4 proton [cytosol] + 0.5 O2 [cytosol] + Ubiquinol-8 [cytosol] → Water [cytosol] + 4 proton [periplasm] + Ubiquinone-8 [cytosol]

59. CD6168 Glucuronide beta-glucuronidase (CD6168_GLC_GLCAASE)
   CD6168 Glucuronide + Water → CD6168 + D-glucuronate + 2 proton  (cytosol)
   Genes: 1116007.3.2220_56.peg

60. Chloramphenicol 3-Glucuronide beta-glucuronidase (CHLPHNCL_GLC_GLCAASE)
   Chloramphenicol 3-Glucuronide + Water → Chloramphenicol + D-glucuronate  (cytosol)
   Genes: 1116007.3.2220_56.peg

61. Carboxycelecoxib Glucuronide beta-glucuronidase (CLCXB_C_GLC_GLCAASE)
   Carboxycelecoxib Glucuronide + Water → Carboxycelecoxib + D-glucuronate + proton  (cytosol)
   Genes: 1116007.3.2220_56.peg

62. Celecoxib Glucuronide beta-glucuronidase (CLCXB_GLC_GLCAASE)
   Celecoxib Glucuronide + Water → Celecoxib + D-glucuronate  (cytosol)
   Genes: 1116007.3.2220_56.peg

63. Clopidogrel Acyl-Beta-D-Glucuronide beta-glucuronidase (CLOBI_GLC_GLCAASE)
   Clopidogrel Acyl-Beta-D-Glucuronide + Water → Clopidogrel Carboxylic Acid + D-glucuronate  (cytosol)
   Genes: 1116007.3.2220_56.peg

64. cerivastatin-M1-glucuronide beta-glucuronidase (CVM1GLUC_GLCAASE)
   cerivastatin-M1-glucuronide + Water → cerivastatin-M1 + D-glucuronate  (cytosol)
   Genes: 1116007.3.2220_56.peg

65. cerivastatin-M23-glucuronide beta-glucuronidase (CVM23GLUC_GLCAASE)
   cerivastatin-M23-glucuronide + Water → cerivastatin-M23 + D-glucuronate  (cytosol)
   Genes: 1116007.3.2220_56.peg

66. Clonazepam Microbiota nitroreduction, periplasmatic (CZP_NRepp)
   Clonazepam [periplasm] + 3 proton [cytosol] + 3 Nicotinamide adenine dinucleotide phosphate - reduced [cytosol] ⇌ 7-Aminoclonazepam [periplasm] + 2 Water [cytosol] + 3 Nicotinamide adenine dinucleotide phosphate [cytosol]

67. Deaminated Amiodarone Glucuronide (M14) beta-glucuronidase (DAA_GLC_GLCAASE)
   Deaminated Amiodarone Glucuronide (M14) + Water → Deaminated Amiodarone (M5) + D-glucuronate  (cytosol)
   Genes: 1116007.3.2220_56.peg

68. Diclofenac Acyl Glucuronide beta-glucuronidase (DCF_GLC_GLCAASE)
   Diclofenac Acyl Glucuronide + Water → Diclofenac + D-glucuronate + proton  (cytosol)
   Genes: 1116007.3.2220_56.peg

69. Di-N-Desethylamiodarone Glucuronide Conjugate (DDEA_Glc) beta-glucuronidase (DDEA_GLC_GLCAASE)
   Di-N-Desethylamiodarone Glucuronide Conjugate (DDEA_Glc) + Water → Di-N-Desethylamiodarone (DDEA) + D-glucuronate  (cytosol)
   Genes: 1116007.3.2220_56.peg

70. Desmethylastemozole Glucuronide beta-glucuronidase (DES_ASTZL_GLC_GLCAASE)
   Desmethylastemozole Glucuronide + Water → Desmethylastemizole + D-glucuronate  (cytosol)
   Genes: 1116007.3.2220_56.peg

71. Digoxin 16-Glucuronide beta-glucuronidase (DIGOXIN_GLC_GLCAASE)
   Digoxin 16-Glucuronide + Water → Digoxin + D-glucuronate + proton  (cytosol)
   Genes: 1116007.3.2220_56.peg

72. Deleobuvir Glucuronide beta-glucuronidase (DLB_GLC_GLCAASE)
   Deleobuvir Glucuronide + Water → Deleobuvir + D-glucuronate + 2 proton  (cytosol)
   Genes: 1116007.3.2220_56.peg

73. Donepezil Metabolite M11 beta-glucuronidase (DNPZ_M11_GLCAASE)
   Donepezil Metabolite M11 + Water → 6-O-Desmethyldonepezil + D-glucuronate  (cytosol)
   Genes: 1116007.3.2220_56.peg

74. Donepezil Metabolite M12 beta-glucuronidase (DNPZ_M12_GLCAASE)
   Donepezil Metabolite M12 + Water → 5-O-Desmethyl Donepezil + D-glucuronate  (cytosol)
   Genes: 1116007.3.2220_56.peg

75. Donepezil Metabolite M13 beta-glucuronidase (DNPZ_M13_GLCAASE)
   Donepezil Metabolite M13 + Water → Donepezil Metabolite M9 + D-glucuronate  (cytosol)
   Genes: 1116007.3.2220_56.peg

76. Donepezil Metabolite M14 beta-glucuronidase (DNPZ_M14_GLCAASE)
   Donepezil Metabolite M14 + Water → Donepezil Metabolite M9 + D-glucuronate  (cytosol)
   Genes: 1116007.3.2220_56.peg

77. Etravarine Dihydroxylated Glucuronide beta-glucuronidase (DOH_ETR_GLC_GLCAASE)
   Etravarine Dihydroxylated Glucuronide + Water → Etravarine Dihydroxylated (M4, M5, M6) + D-glucuronate + proton  (cytosol)
   Genes: 1116007.3.2220_56.peg

78. Dihydroxyvoriconazole Glucuronide beta-glucuronidase (DOH_VCZ_GLC_GLCAASE)
   Dihydroxyvoriconazole Glucuronide + Water → Dihydroxyvoriconazole + D-glucuronate + proton  (cytosol)
   Genes: 1116007.3.2220_56.peg

79. Dextrorphan O-Glucuronide beta-glucuronidase (DXO_GLC_GLCAASE)
   Dextrorphan O-Glucuronide + Water → Dextrorphan + D-glucuronate + proton  (cytosol)
   Genes: 1116007.3.2220_56.peg

80. Efavirenz Glucuronide beta-glucuronidase (EFV_GLC_GLCAASE)
   Efavirenz Glucuronide + Water → Efavirenz + D-glucuronate + proton  (cytosol)
   Genes: 1116007.3.2220_56.peg

81. Eltrombopag Glucuronide (M2) beta-glucuronidase (ELTR_GLC_GLCAASE)
   Eltrombopag Glucuronide (M2) + Water → Eltrombopag + D-glucuronate + proton  (cytosol)
   Genes: 1116007.3.2220_56.peg

82. Eltrombopag M4 (Glucuronide Conjugate) beta-glucuronidase (ELTR_M4_GLCAASE)
   Eltrombopag M4 (Glucuronide Conjugate) + Water → D-glucuronate + proton + Sb_Y (Intermediate Of M4)  (cytosol)
   Genes: 1116007.3.2220_56.peg

83. Estradiol-17-glucuronide beta-glucuronidase (ESTRADIOLGLC_GLCAASE)
   17beta-estradiol 3-glucosiduronic acid + Water → Estradiol c + D-glucuronate + proton  (cytosol)
   Genes: 1116007.3.2220_56.peg

84. Estriol-16-glucuronide beta-glucuronidase (ESTRIOLGLC_GLCAASE)
   16-Glucuronide-estriol + Water → Estriol c + D-glucuronate + proton  (cytosol)
   Genes: 1116007.3.2220_56.peg

85. Estrone-3-glucuronide beta-glucuronidase (ESTRONEGLC_GLCAASE)
   estrone 3-glucosiduronic acid + Water → Estrone cytosol + D-glucuronate + proton  (cytosol)
   Genes: 1116007.3.2220_56.peg

86. Ezetimibe Glucuronide beta-glucuronidase (EZTMB_GLC_GLCAASE)
   Ezetimibe Glucuronide + Water → Ezetimibe + D-glucuronate  (cytosol)
   Genes: 1116007.3.2220_56.peg

87. Cytosine Deaminase (5-Fluorocytosine) (FCSND)
   5-Fluorocytosine + Water + proton → 5-Fluorouracil + Ammonium  (cytosol)
   Genes: 1116007.3.752.peg

88. Cytosine Deaminase (5-Fluorocytosine), periplasmatic (FCSNDepp)
   5-Fluorocytosine + Water + proton → 5-Fluorouracil + Ammonium  (periplasm)

89. fluvstatin-glucuronide beta-glucuronidase (FVSGLUC_GLCAASE)
   fluvstatin-glucuronide + Water → fluvastatin + D-glucuronate  (cytosol)
   Genes: 1116007.3.2220_56.peg

90. des-isopropyl-dihydro-fluvastatin-tetranor-glucuronide beta-glucuronidase (FVSTETGLU_GLCAASE)
   des-isopropyl-dihydro-fluvastatin-tetranor-glucuronide + Water → des-isopropyl-dihydro-fluvastatin-tetranor + D-glucuronate  (cytosol)
   Genes: 1116007.3.2220_56.peg

91. Galantamine Glucuronide beta-glucuronidase (GLTMN_GLC_GLCAASE)
   Galantamine Glucuronide + Water → D-glucuronate + Galantamine  (cytosol)
   Genes: 1116007.3.2220_56.peg

92. Gemfibrozil 1-O-Beta-Glucuronide beta-glucuronidase (GMFL_GLC_GLCAASE)
   Gemfibrozil 1-O-Beta-Glucuronide + Water → D-glucuronate + Gemfibrozil + proton  (cytosol)
   Genes: 1116007.3.2220_56.peg

93. M3 Glucuronide beta-glucuronidase (GMFL_MIII_GLC_GLCAASE)
   M3 Glucuronide + Water → D-glucuronate + Gemfibrozil M3 (Benzoic Acid Metabolite) + proton  (cytosol)
   Genes: 1116007.3.2220_56.peg

94. M2 Glucuronide beta-glucuronidase (GMFL_MII_GLC_GLCAASE)
   M2 Glucuronide + Water → D-glucuronate + Gemfibrozil M2 (Benzyl Alcohol Metabolite) + proton  (cytosol)
   Genes: 1116007.3.2220_56.peg